Reactions with no subsystem in Blautia sp. KLE 1732 (part 2 of 2)
Subsystem of . (ModelSEED/MicrobiomeNotebooks), a genome-scale metabolic model of Blautia sp. KLE 1732. It holds 279 reactions and 235 genes.

reaction | equation | compartment | EC | gene rule | PMID
rxn10197_c0: TECA4S | H2O + 30 UDP-glucose + 30 UDP-N-acetyl-D-galactosamine <-> 30 UDP + 30 H+ + 30 UMP + tcam | cytosol | - | BOCJFA_04170 or BOCJFA_04175 | -
rxn09996_c0: teichuronic acid (n=45), unlinked, GalNAc-GlcA repeated | 45 UDPglucuronate + 45 UDP-N-acetyl-D-galactosamine <-> 45 UDP + 45 UMP + teichuronic acid (GlcA + GalNac, 45 repeating unit) | cytosol | - | BOCJFA_05830 | -
rxn05401_c0: 13-methyl-3-oxo-tetra-decanoyl-ACP:NADP+ oxidoreductase | NADPH + H+ + 13-methyl-3-oxo-tetra-decanoyl-ACP <-> NADP + 13-methyl-3-hydroxy-tetra-decanoyl-ACP | cytosol | 1.1.1.0 | BOCJFA_02995 | -
rxn03264_c0: ATP:L-selenomethione S-adenosyltransferase | H2O + ATP + Selenomethionine -> Phosphate + PPi + H+ + Se-Adenosylselenomethionine | cytosol | 2.5.1.6 | BOCJFA_00110 or BOCJFA_09075 or BOCJFA_11715 | -
rxn05418_c0: 8-methyl-3-oxo-nonanoyl-ACP:NADP+ oxidoreductase | NADPH + H+ + 8-methyl-3-oxo-nonanoyl-ACP <-> NADP + 8-methyl-3-hydroxy-nonanoyl-ACP | cytosol | 1.1.1.0 | BOCJFA_02995 | -
rxn10060_c0: NAD kinase (dTTP) | NAD + TTP -> NADP + H+ + dTDP | cytosol | 2.7.1.23 | BOCJFA_12130 | -
rxn12638_c0: methionyl aminopeptidase | H2O + gly-pro-L -> Glycine + L-Proline | cytosol | - | BOCJFA_07140 or BOCJFA_13940 or BOCJFA_11985 or BOCJFA_14925 or BOCJFA_11985 or BOCJFA_14925 or BOCJFA_14930 | -
rxn08792_c0: lactate oxidation | L-Lactate + Ubiquinone-8 -> Pyruvate + Ubiquinol-8 | cytosol | 1.1.2.3 | BOCJFA_15975 | -
rxn00460_c0: UTP:pyruvate 2-O-phosphotransferase | Pyruvate + UTP -> UDP + Phosphoenolpyruvate + H+ | cytosol | 2.7.1.40 | BOCJFA_07410 | -
rxn00411_c0: CTP:pyruvate 2-O-phosphotransferase | Pyruvate + CTP -> Phosphoenolpyruvate + H+ + CDP | cytosol | 2.7.1.40 | BOCJFA_07410 | -
rxn10256_c0: isopentadecanoyl-Diacylglycerol kinase | ATP + 1,2-Diisopentadecanoyl-sn-glycerol <-> ADP + 1,2-diisopentadecanoyl-sn-glycerol 3-phosphate | cytosol | 2.7.1.107 | BOCJFA_12815 or BOCJFA_13810 or BOCJFA_15090 | -
rxn10223_c0: isopentadecanoyl-phosphatidate cytidylyltransferase | CTP + 1,2-diisopentadecanoyl-sn-glycerol 3-phosphate -> PPi + H+ + CDP-1,2-diisopentadecanoylglycerol | cytosol | 2.7.7.41 | BOCJFA_06915 | -
rxn08300_c0: diacylglycerol kinase (n-C18:1) | ATP + 1,2-Diacyl-sn-glycerol dioctadec-11-enoyl <-> ADP + 1,2-dioctadec-11-enoyl-sn-glycerol 3-phosphate | cytosol | 2.7.1.107 | BOCJFA_12815 or BOCJFA_13810 or BOCJFA_15090 | -
rxn08312_c0: CDP-diacylglycerol synthetase (n-C18:1) | CTP + 1,2-dioctadec-11-enoyl-sn-glycerol 3-phosphate -> PPi + H+ + CDP-1,2-dioctadec-11-enoylglycerol | cytosol | 2.7.7.41 | BOCJFA_06915 | -
rxn08297_c0: diacylglycerol kinase (n-C16:0) | ATP + 1,2-Diacyl-sn-glycerol dihexadecanoyl -> ADP + 1,2-dihexadecanoyl-sn-glycerol 3-phosphate | cytosol | 2.7.1.107 | BOCJFA_12815 or BOCJFA_13810 or BOCJFA_15090 | -
rxn08309_c0: CDP-diacylglycerol synthetase (n-C16:0) | CTP + 1,2-dihexadecanoyl-sn-glycerol 3-phosphate -> PPi + H+ + CDP-1,2-dihexadecanoylglycerol | cytosol | 2.7.7.41 | BOCJFA_06915 | -
rxn05410_c0: 4-methyl-3-oxo-pentanoyl-ACP:NADP+ oxidoreductase | NADPH + H+ + 4-methyl-3-oxo-pentanoyl-ACP <-> NADP + 4-methyl-3-hydroxy-pentanoyl-ACP | cytosol | 1.1.1.0 | BOCJFA_02995 | -
rxn05422_c0: 10-methyl-3-oxo-undecanoyl-ACP:NADP+ oxidoreductase | NADPH + H+ + 10-methyl-3-oxo-undecanoyl-ACP <-> NADP + 10-methyl-3-hydroxy-undecanoyl-ACP | cytosol | 1.1.1.0 | BOCJFA_02995 | -
rxn05385_c0: 5-methyl-3-oxo-hexanoyl-ACP:NADP+ oxidoreductase | NADPH + H+ + 5-methyl-3-oxo-hexanoyl-ACP <-> NADP + 5-methyl-3-hydroxy-hexanoyl-ACP | cytosol | 1.1.1.0 | BOCJFA_02995 | -
rxn05386_c0: 5-methyl-3-hydroxy-hexanoyl-ACP hydro-lyase | 5-methyl-3-hydroxy-hexanoyl-ACP <-> H2O + 5-methyl-trans-hex-2-enoyl-ACP | cytosol | 4.2.1.0 | BOCJFA_03010 | -
rxn10292_c0: isoheptadecanoyl-lipoteichoic acid synthesis (n=24), linked, unsubstituted | 24 CDPglycerol + Diglucosyl-1,2 diisoheptadecanoylglycerol <-> 24 CMP + 24 H+ + Isoheptadecanoyllipoteichoic acid (n=24), linked, unsubstituted | cytosol | 2.7.8.12 | BOCJFA_04165 or BOCJFA_04170 or BOCJFA_04175 | -
rxn03406_c0: Undecaprenyl-diphospho-N-acetylmuramoyl-(N-acetylglucosamine)- | ATP + NH3 + Undecaprenyl-diphospho-N-acetylmuramoyl-(N-acetylglucosamine)-L-alanyl-D-glutamyl-L-lysyl-D-alanyl-D-alanine -> ADP + Phosphate + H+ + Undecaprenyl-diphospho-N-acetylmuramoyl-(N-acetylglucosamine)-L-alanyl-D-glutaminyl-L-lysyl-D-alanyl-D-alanine | cytosol | 6.3.1.2 | BOCJFA_06130 | -
rxn10291_c0: stearoyl-lipoteichoic acid synthesis (n=24), linked, unsubstituted | 24 CDPglycerol + Diglucosyl-1,2 distearoylglycerol <-> 24 CMP + 24 H+ + Stearoyllipoteichoic acid (n=24), linked, unsubstituted | cytosol | 2.7.8.12 | BOCJFA_04165 or BOCJFA_04170 or BOCJFA_04175 | -
rxn09562_c0: guanylate kinase (GMP:dATP) | H+ + dATP + GMP <-> GDP + dADP | cytosol | - | BOCJFA_00150 or BOCJFA_07765 | -
rxn01259_c0: Isomaltose 6-alpha-D-glucanohydrolase | H2O + Brachiose -> 2 D-Glucose | cytosol | 3.2.1.10 | BOCJFA_01370 or BOCJFA_07705 or BOCJFA_10845 | -
rxn07976_c0: 3-hydroxyacyl-[acyl-carrier-protein] dehydratase (n-C12:1) | (R)-3-hydroxy-cis-dodec-5-enoyl-[acyl-carrier protein] <-> H2O + trans-3-cis-5-dodecenoyl-[acyl-carrier protein] | cytosol | 4.2.1.61 | BOCJFA_03010 | -
rxn08893_c0: murein D,D-carboxypeptidase (murein5p4p) (periplasm) | H2O + two linked disacharide pentapeptide and tetrapeptide murein units (uncrosslinked, middle of chain) <-> D-Alanine + two linked disacharide tetrapeptide murein units (uncrosslinked, middle of chain) | cytosol | 3.4.16.4 | BOCJFA_00545 or BOCJFA_01170 or BOCJFA_04055 or BOCJFA_04090 or BOCJFA_08240 or BOCJFA_08750 or BOCJFA_09865 or BOCJFA_09895 or BOCJFA_16780 | -
rxn08890_c0: murein D,D-carboxypeptidase (murein5px4p) (periplasm) | H2O + two disacharide linked murein units, pentapeptide crosslinked tetrapeptide (A2pm->D-ala) (middle of chain) <-> D-Alanine + two disacharide linked murein units, tetrapeptide corsslinked tetrapeptide (A2pm->D-ala) (middle of chain) | cytosol | 3.4.16.4 | BOCJFA_00545 or BOCJFA_01170 or BOCJFA_04055 or BOCJFA_04090 or BOCJFA_08240 or BOCJFA_08750 or BOCJFA_09865 or BOCJFA_09895 or BOCJFA_16780 | -
rxn08895_c0: murein D,D-endopeptidase (murein4px4p) (periplasm) | H2O + two disacharide linked murein units, tetrapeptide corsslinked tetrapeptide (A2pm->D-ala) (middle of chain) <-> two linked disacharide tetrapeptide murein units (uncrosslinked, middle of chain) | cytosol | - | BOCJFA_00545 or BOCJFA_01170 or BOCJFA_04055 or BOCJFA_04090 or BOCJFA_08240 or BOCJFA_08750 or BOCJFA_09865 or BOCJFA_09895 or BOCJFA_16780 | -
rxn05389_c0: 7-methyl-3-oxo-octanoyl-ACP:NADP+ oxidoreductase | NADPH + H+ + 7-methyl-3-oxo-octanoyl-ACP <-> NADP + 7-methyl-3-hydroxy-octanoyl-ACP | cytosol | 1.1.1.0 | BOCJFA_02995 | -
rxn05390_c0: 7-methyl-3-hydroxy-octanoyl-ACP hydro-lyase | 7-methyl-3-hydroxy-octanoyl-ACP <-> H2O + 7-methyl-trans-oct-2-enoyl-ACP | cytosol | 4.2.1.0 | BOCJFA_03010 | -
rxn05735_c0: aldehyde dehydrogenase (aminoacetaldehyde, NAD) | H2O + NAD + Aminoacetaldehyde -> NADH + Glycine + 2 H+ | cytosol | - | BOCJFA_04800 | -
rxn12643_c0: aminopeptidase | H2O + Ala-Leu -> L-Alanine + L-Leucine | cytosol | 3.4.13.18 | BOCJFA_07140 or BOCJFA_13940 or BOCJFA_11985 or BOCJFA_14925 or BOCJFA_11985 or BOCJFA_14925 or BOCJFA_14930 | -
rxn10294_c0: isotetradecanoyl-lipoteichoic acid synthesis (n=24), linked, unsubstituted | 24 CDPglycerol + Diglucosyl-1,2 diisotetradecanoylglycerol <-> 24 CMP + 24 H+ + Isotetradecanoyllipoteichoic acid (n=24), linked, unsubstituted | cytosol | 2.7.8.12 | BOCJFA_04165 or BOCJFA_04170 or BOCJFA_04175 | -
rxn10195_c0: Teichoic acid (glucose substituted) export | Prenol-45n teichoic acid-glucose substituted + Peptidoglycan polymer (n-1 subunits) <-> H+ + Undecaprenylphosphate + glycerol teichoic acid (n=45), linked, glucose substituted | cytosol | 3.6.3.40 | (BOCJFA_04070 or BOCJFA_12405 or BOCJFA_12930) and BOCJFA_04065 | -
rxn10194_c0: Teichoic acid (unsubstituted) export | Prenol-45n teichoic acid + Peptidoglycan polymer (n-1 subunits) <-> H+ + Undecaprenylphosphate + glycerol teichoic acid (n=45), linked, unsubstituted | cytosol | 3.6.3.40 | (BOCJFA_04070 or BOCJFA_12405 or BOCJFA_12930) and BOCJFA_04065 | -
rxn10196_c0: Teichoic acid (D-alanine substituted) export | Prenol-45n teichoic acid-alanine substituted + Peptidoglycan polymer (n-1 subunits) <-> H+ + Undecaprenylphosphate + glycerol teichoic acid (n=45), linked, D-ala substituted | cytosol | 3.6.3.40 | (BOCJFA_04070 or BOCJFA_12405 or BOCJFA_12930) and BOCJFA_04065 | -
rxn05430_c0: 14-methyl-3-oxo-pentadecanoyl-ACP:NADP+ oxidoreductase | NADPH + H+ + 14-methyl-3-oxo-pentadecanoyl-ACP <-> NADP + 14-methyl-3-hydroxy-pentadecanoyl-ACP | cytosol | 1.1.1.0 | BOCJFA_02995 | -
rxn08528_c0: fumarate reductase | Fumarate + 2-Demethylmenaquinol 8 <-> Succinate + 2-Demethylmenaquinone 8 | cytosol | 1.3.99.1 | (BOCJFA_11875 and BOCJFA_11870) or BOCJFA_15980 | -
rxn08527_c0: fumarate reductase | Fumarate + Menaquinol 8 <-> Succinate + Menaquinone 8 | cytosol | 1.3.99.1 | (BOCJFA_11875 and BOCJFA_11870) or BOCJFA_15980 | -
rxn08793_c0: L-Lactate dehydrogenase (menaquinone) | L-Lactate + Menaquinone 8 -> Pyruvate + Menaquinol 8 | cytosol | 1.1.2.3 | BOCJFA_15975 | -
rxn08656_c0: Glycolate oxidase | Glycolate + Menaquinone 8 -> Glyoxalate + Menaquinol 8 | cytosol | - | - | -
rxn05734_c0: aldehyde dehydrogenase (glyoxylate, NAD) | H2O + NAD + Glyoxalate <-> NADH + 2 H+ + Oxalate | cytosol | - | BOCJFA_04800 | -
rxn23589_c0: RXN-13329 | NH3 + Glyoxalate -> H2O + Iminoglycine | cytosol | - | - | -
rxn09176_c0: polyphosphate kinase | ATP + Phosphate <-> ADP + PPi | cytosol | 2.7.4.1 | BOCJFA_00535 or BOCJFA_06270 | -
rxn03269_c0: dTDP-6-deoxy-L-mannose:NADP+ 4-oxidoreductase | NADP + GDP-L-rhamnose <-> NADPH + H+ + GDP-4-oxo-L-rhamnose | cytosol | 1.1.1.133 | BOCJFA_05930 or BOCJFA_14135 | -
rxn05364_c0: 6-methyl-3-oxo-octanoyl-ACP:NADP+ oxidoreductase | NADPH + H+ + 6-methyl-3-oxo-octanoyl-ACP <-> NADP + 6-methyl-3-hydroxy-octanoyl-ACP | cytosol | 1.1.1.0 | BOCJFA_02995 | -
rxn08073_c0: N-Acetyl-D-glucosamine(anhydrous)N-Acetylmuramyl-tripeptide amidase | H2O + N-Acetyl-D-glucosamine(anhydrous)N-Acetylmuramyl-tripeptide <-> L-alanine-D-glutamate-meso-2,6-diaminoheptanedioate + N-Acetyl-D-glucosamine(anhydrous)N-Acetylmuramic acid | cytosol | - | BOCJFA_01950 or BOCJFA_05555 or BOCJFA_11270 or BOCJFA_11900 or BOCJFA_16305 | -
rxn08123_c0: anhydrous-N-Acetylmuramyl-tripeptide amidase | H2O + 1,6-anhydrous-N-Acetylmuramyl-tripeptide <-> L-alanine-D-glutamate-meso-2,6-diaminoheptanedioate + 1,6-anhydrous-N-Acetylmuramate | cytosol | - | BOCJFA_01950 or BOCJFA_05555 or BOCJFA_11270 or BOCJFA_11900 or BOCJFA_16305 | -
rxn08124_c0: anhydrous-N-Acetylmuramyl-tetrapeptide amidase | H2O + 1,6-anhydrous-N-Acetylmuramyl-tetrapeptide <-> L-alanine-D-glutamate-meso-2,6-diaminoheptanedioate-D-alanine + 1,6-anhydrous-N-Acetylmuramate | cytosol | - | BOCJFA_01950 or BOCJFA_05555 or BOCJFA_11270 or BOCJFA_11900 or BOCJFA_16305 | -
rxn08076_c0: N-Acetyl-D-glucosamine(anhydrous)N-Acetylmuramyl-tetrapeptide amidase | H2O + N-Acetyl-D-glucosamine(anhydrous)N-Acetylmuramyl-tetrapeptide <-> L-alanine-D-glutamate-meso-2,6-diaminoheptanedioate-D-alanine + N-Acetyl-D-glucosamine(anhydrous)N-Acetylmuramic acid | cytosol | - | BOCJFA_01950 or BOCJFA_05555 or BOCJFA_11270 or BOCJFA_11900 or BOCJFA_16305 | -
rxn05376_c0: 12-methyl-3-oxo-tetra-decanoyl-ACP:NADP+ oxidoreductase | NADPH + H+ + 12-methyl-3-oxo-tetra-decanoyl-ACP <-> NADP + 12-methyl-3-hydroxy-tetra-decanoyl-ACP | cytosol | 1.1.1.0 | BOCJFA_02995 | -
rxn09022_c0: O16 antigen polymerase (periplasm) | 2 O16 antigen undecaprenyl diphosphate <-> Bactoprenyl diphosphate + (O16 antigen)x2 undecaprenyl diphosphate | cytosol | - | BOCJFA_04550 | -
rxn10199_c0: Peptidoglycan subunit synthesis | Undecaprenyl-diphospho-N-acetylmuramoyl--N-acetylglucosamine-L-ala-D-glu-meso-2-6-diaminopimeloyl-D-ala-D-ala + Peptidoglycan polymer (n-1 subunits) <-> Bactoprenyl diphosphate + Peptidoglycan polymer (n subunits) | cytosol | - | BOCJFA_14310 | -
rxn10258_c0: isohexadecanoyl-Diacylglycerol kinase | ATP + 1,2-Diisohexadecanoyl-sn-glycerol -> ADP + 1,2-diisohexadecanoyl-sn-glycerol 3-phosphate | cytosol | 2.7.1.107 | BOCJFA_12815 or BOCJFA_13810 or BOCJFA_15090 | -
rxn10225_c0: isohexadecanoyl-phosphatidate cytidylyltransferase | CTP + 1,2-diisohexadecanoyl-sn-glycerol 3-phosphate -> PPi + H+ + CDP-1,2-diisohexadecanoylglycerol | cytosol | 2.7.7.41 | BOCJFA_06915 | -
rxn08847_c0: Lysophospholipase L2 (2-acylglycerophosphoglycerol, n-C14:1) | H2O + 2-Acyl-sn-glycero-3-phosphoglycerol tetradec-7-enoyl -> H+ + Glycerophosphoglycerol + tetradecenoate | cytosol | 3.1.1.5 | BOCJFA_07595 or BOCJFA_12840 or BOCJFA_02820 | -
rxn08299_c0: diacylglycerol kinase (n-C18:0) | ATP + 1,2-Diacyl-sn-glycerol dioctadecanoyl -> ADP + 1,2-dioctadecanoyl-sn-glycerol 3-phosphate | cytosol | 2.7.1.107 | BOCJFA_12815 or BOCJFA_13810 or BOCJFA_15090 | -
rxn08311_c0: CDP-diacylglycerol synthetase (n-C18:0) | CTP + 1,2-dioctadecanoyl-sn-glycerol 3-phosphate -> PPi + H+ + CDP-1,2-dioctadecanoylglycerol | cytosol | 2.7.7.41 | BOCJFA_06915 | -
rxn05380_c0: 14-methyl-3-oxo-hexa-decanoyl-ACP:NADP+ oxidoreductase | NADPH + H+ + 14-methyl-3-oxo-hexa-decanoyl-ACP <-> NADP + 14-methyl-3-hydroxy-hexa-decanoyl-ACP | cytosol | 1.1.1.0 | BOCJFA_02995 | -
rxn05381_c0: 14-methyl-3-hydroxy-hexa-decanoyl-ACP hydro-lyase | 14-methyl-3-hydroxy-hexa-decanoyl-ACP <-> H2O + 14-methyl-trans-hexa-dec-2-enoyl-ACP | cytosol | 4.2.1.0 | BOCJFA_03010 | -
rxn00137_c0: Adenosine 3',5'-bisphosphate 3'-phosphohydrolase | H2O + Adenosine 3-5-bisphosphate -> Phosphate + AMP | cytosol | 3.1.3.7 | BOCJFA_06360 | -
rxn08380_c0: 1-Deoxy-D-xylulose kinase | ATP + 1-Deoxy-D-xylulose -> ADP + H+ + 1-deoxy-D-xylulose5-phosphate | cytosol | 2.7.1.- | BOCJFA_03840 or BOCJFA_04650 or BOCJFA_15005 | -
rxn09989_c0: Maltodextrin glucosidase (dextrin) | 5 H2O + Dextrin -> 6 D-Glucose | cytosol | - | BOCJFA_01370 or BOCJFA_07705 or BOCJFA_10845 | -
rxn01103_c0: 3-Phospho-D-glyceroyl phosphate phosphohydrolase | H2O + 1,3-Bisphospho-D-glycerate -> Phosphate + H+ + 3-Phosphoglycerate | cytosol | 3.6.1.7 | BOCJFA_02945 | -
rxn05397_c0: 11-methyl-3-oxo-dodecanoyl-ACP:NADP+ oxidoreductase | NADPH + H+ + 11-methyl-3-oxo-dodecanoyl-ACP <-> NADP + 11-methyl-3-hydroxy-dodecanoyl-ACP | cytosol | 1.1.1.0 | BOCJFA_02995 | -
rxn05398_c0: 11-methyl-3-hydroxy-dodecanoyl-ACP hydro-lyase | 11-methyl-3-hydroxy-dodecanoyl-ACP <-> H2O + 11-methyl-trans-dodec-2-enoyl-ACP | cytosol | 4.2.1.0 | BOCJFA_03010 | -
rxn05405_c0: 15-methyl-3-oxo-hexa-decanoyl-ACP:NADP+ oxidoreductase | NADPH + H+ + 15-methyl-3-oxo-hexa-decanoyl-ACP <-> NADP + 15-methyl-3-hydroxy-hexa-decanoyl-ACP | cytosol | 1.1.1.0 | BOCJFA_02995 | -
rxn05406_c0: 15-methyl-3-hydroxy-hexa-decanoyl-ACP hydro-lyase | 15-methyl-3-hydroxy-hexa-decanoyl-ACP <-> H2O + 15-methyl-trans-hexa-dec-2-enoyl-ACP | cytosol | 4.2.1.0 | BOCJFA_03010 | -
rxn00547_c0: ATP:D-fructose 6-phosphotransferase | ATP + D-Fructose -> ADP + H+ + D-fructose-6-phosphate | cytosol | 2.7.1.1, 2.7.1.4 | BOCJFA_05705 or BOCJFA_15120 or BOCJFA_15125 or BOCJFA_15735 | -
rxn00558_c0: D-glucose-6-phosphate aldose-ketose-isomerase | D-glucose-6-phosphate <-> D-fructose-6-phosphate | cytosol | 5.3.1.9 | BOCJFA_05450 or BOCJFA_07800 | -
rxn08025_c0: Arbutin 6-phosphate glucohydrolase | H2O + Arbutin-6P <-> D-glucose-6-phosphate + Quinol | cytosol | 3.2.1.86 | BOCJFA_16550 | -
rxn08089_c0: 1-octadec-7-enoyl-sn-glycerol 3-phosphate O-acyltransferase (n-C18:1) | H+ + Octadecenoyl-ACP + 1-octadec-11-enoyl-sn-glycerol 3-phosphate -> ACP + 1,2-dioctadec-11-enoyl-sn-glycerol 3-phosphate | cytosol | 2.3.1.51 | BOCJFA_00195 or BOCJFA_01215 | -
rxn09992_c0: 6-phospho-beta-glucosidase | H2O + Salicin-6P -> D-glucose-6-phosphate + Saligenin | cytosol | - | BOCJFA_16550 | -
rxn10253_c0: isoheptadecanoyl-Diacylglycerol kinase | ATP + 1,2-Diisoheptadecanoyl-sn-glycerol <-> ADP + 1,2-diisoheptadecanoyl-sn-glycerol 3-phosphate | cytosol | 2.7.1.107 | BOCJFA_12815 or BOCJFA_13810 or BOCJFA_15090 | -
rxn10220_c0: isoheptadecanoyl-phosphatidate cytidylyltransferase | CTP + 1,2-diisoheptadecanoyl-sn-glycerol 3-phosphate -> PPi + H+ + CDP-1,2-diisoheptadecanoylglycerol | cytosol | 2.7.7.41 | BOCJFA_06915 | -
rxn07979_c0: 3-hydroxyacyl-[acyl-carrier-protein] dehydratase (n-C18:0) | R-3-Hydroxyoctadecanoyl-acyl-carrierprotein- <-> H2O + trans-octadec-2-enoyl-[acyl-carrier protein] | cytosol | 4.2.1.61 | BOCJFA_03010 | -
rxn08396_c0: enoyl-[acyl-carrier-protein] reductase (NADH) (n-C18:0) | NADH + H+ + trans-octadec-2-enoyl-[acyl-carrier protein] <-> NAD + Octadecanoyl-ACP | cytosol | 1.3.1.9 | BOCJFA_02985 | -
rxn02187_c0: 2-Acetolactate methylmutase | ALCTT <-> 2-Oxo-3-hydroxyisovalerate | cytosol | 5.4.99.3 | BOCJFA_06995 | -
rxn05460_c0: 3-Oxooctodecanoyl-ACP:malonyl-[acyl-carrier-protein] C-acyltransferase (decarboxylating) | hexadecanoyl-acp + Malonyl-acyl-carrierprotein- -> CO2 + ACP + 3-Oxooctodecanoyl-ACP | cytosol | 2.3.1.0 | BOCJFA_03000 | -
rxn05461_c0: 3-Hydroxyoctodecanoyl-ACP:NADP+ oxidoreductase | NADPH + H+ + 3-Oxooctodecanoyl-ACP <-> NADP + 3-Hydroxyoctodecanoyl-ACP | cytosol | 1.1.1.0 | BOCJFA_02995 or BOCJFA_02995 | -
rxn05462_c0: trans-Octodec-2-enoyl-ACP hydro-lyase | 3-Hydroxyoctodecanoyl-ACP <-> H2O + trans-Octodec-2-enoyl-ACP | cytosol | 4.2.1.0 | BOCJFA_03010 | -
rxn10257_c0: anteisopentadecanoyl-Diacylglycerol kinase | ATP + 1,2-Dianteisopentadecanoyl-sn-glycerol <-> ADP + 1,2-dianteisopentadecanoyl-sn-glycerol 3-phosphate | cytosol | 2.7.1.107 | BOCJFA_12815 or BOCJFA_13810 or BOCJFA_15090 | -
rxn10224_c0: anteisopentadecanoyl-phosphatidate cytidylyltransferase | CTP + 1,2-dianteisopentadecanoyl-sn-glycerol 3-phosphate -> PPi + H+ + CDP-1,2-dianteisopentadecanoylglycerol | cytosol | 2.7.7.41 | BOCJFA_06915 | -
rxn10296_c0: anteisopentadecanoyl-lipoteichoic acid synthesis (n=24), linked, unsubstituted | 24 CDPglycerol + Diglucosyl-1,2 dianteisopentadecanoylglycerol <-> 24 CMP + 24 H+ + Anteisopentadecanoyllipoteichoic acid (n=24), linked, unsubstituted | cytosol | 2.7.8.12 | BOCJFA_04165 or BOCJFA_04170 or BOCJFA_04175 | -
rxn05393_c0: 9-methyl-3-oxo-decanoyl-ACP:NADP+ oxidoreductase | NADPH + H+ + 9-methyl-3-oxo-decanoyl-ACP <-> NADP + 9-methyl-3-hydroxy-decanoyl-ACP | cytosol | 1.1.1.0 | BOCJFA_02995 | -
rxn10293_c0: anteisoheptadecanoyl-lipoteichoic acid synthesis (n=24), linked, unsubstituted | 24 CDPglycerol + Diglucosyl-1,2 dianteisoheptadecanoylglycerol <-> 24 CMP + 24 H+ + Anteisoheptadecanoyllipoteichoic acid (n=24), linked, unsubstituted | cytosol | 2.7.8.12 | BOCJFA_04165 or BOCJFA_04170 or BOCJFA_04175 | -
rxn05294_c0: DNA synthesis | 0.516638 dATP + 0.516638 dCTP + 0.516638 dGTP + 0.516638 TTP -> DNA + 2.06655 PPi | cytosol | - | BOCJFA_00180 and BOCJFA_09875 and (BOCJFA_06195 or BOCJFA_11595) and BOCJFA_03925 and (BOCJFA_03420 or BOCJFA_11525 or BOCJFA_15375) and BOCJFA_06195 and BOCJFA_07565 and BOCJFA_13100 and BOCJFA_12790 and BOCJFA_03520 and BOCJFA_12760 and BOCJFA_00585 and (BOCJFA_00010 or BOCJFA_01645) and BOCJFA_00005 and BOCJFA_15470 and BOCJFA_09880 and BOCJFA_00155 and (BOCJFA_00700 or BOCJFA_05500 or BOCJFA_16090) and BOCJFA_00185 | -
rxn08840_c0: Lysophospholipase L2 (2-acylglycerophosphoethanolamine, n-C14:1) | H2O + 2-Acyl-sn-glycero-3-phosphoethanolamine tetradec-7-enoyl -> H+ + Glycerophosphoethanolamine + tetradecenoate | cytosol | 3.1.1.5 | BOCJFA_07595 or BOCJFA_12840 or BOCJFA_02820 | -
rxn03932_c0: ATP:5-dehydro-2-deoxy-D-gluconate 6-phosphotransferase | ATP + DKH -> ADP + H+ + DKHP | cytosol | - | BOCJFA_12375 or BOCJFA_12385 | -
rxn03892_c0: PPTT | Isopentenyldiphosphate + pendp -> PPi + H+ + all-trans-Hexaprenyl diphosphate | cytosol | 2.5.1.-, 2.5.1.33 | BOCJFA_16010 | -
rxn03891_c0: trans-hexaprenyltranstransferase | Isopentenyldiphosphate + all-trans-Hexaprenyl diphosphate -> PPi + H+ + all-trans-Heptaprenyl diphosphate | cytosol | 2.5.1.-, 2.5.1.30 | BOCJFA_16010 | -
rxn10295_c0: isopentadecanoyl-lipoteichoic acid synthesis (n=24), linked, unsubstituted | 24 CDPglycerol + Diglucosyl-1,2 diisopentadecanoylglycerol <-> 24 CMP + 24 H+ + Isopentadecanoyllipoteichoic acid (n=24), linked, unsubstituted | cytosol | 2.7.8.12 | BOCJFA_04165 or BOCJFA_04170 or BOCJFA_04175 | -
rxn08808_c0: Lysophospholipase L1 (2-acylglycerophosphoethanolamine, n-C18:0) (periplasm) | H2O + H+ + L-2-Lysophosphatidylethanolamine -> Glycerophosphoethanolamine + ocdca | cytosol | 3.1.1.5 | BOCJFA_07595 or BOCJFA_12840 or BOCJFA_02820 | -
rxn08819_c0: Lysophospholipase L2 (2-acylglycerophosphotidate, n-C14:1) | H2O + 2-tetradec-7-enoyl-sn-glycerol 3-phosphate -> 2 H+ + Glycerol-3-phosphate + tetradecenoate | cytosol | 3.1.1.5 | BOCJFA_07595 or BOCJFA_12840 or BOCJFA_02820 | -
rxn08898_c0: murein D,D-endopeptidase (murein4px4px4p) (periplasm) | H2O + three disacharide linked murein units (tetrapeptide crosslinked tetrapeptide (A2pm->D-ala) & tetrapeptide corsslinked tetrapeptide (A2pm->D-ala)) (middle of chain) <-> three disacharide linked murein units (tetrapeptide crosslinked tetrapeptide (A2pm->D-ala), one uncrosslinked tetrapaptide) (middle of chain) | cytosol | - | BOCJFA_00545 or BOCJFA_01170 or BOCJFA_04055 or BOCJFA_04090 or BOCJFA_08240 or BOCJFA_08750 or BOCJFA_09865 or BOCJFA_09895 or BOCJFA_16780 | -
rxn08294_c0: diacylglycerol kinase (n-C12:0) | ATP + 1,2-Diacyl-sn-glycerol didodecanoyl -> ADP + 1,2-didodecanoyl-sn-glycerol 3-phosphate | cytosol | 2.7.1.107 | BOCJFA_12815 or BOCJFA_13810 or BOCJFA_15090 | -
rxn08306_c0: CDP-diacylglycerol synthetase (n-C12:0) | CTP + 1,2-didodecanoyl-sn-glycerol 3-phosphate -> PPi + H+ + CDP-1,2-didodecanoylglycerol | cytosol | 2.7.7.41 | BOCJFA_06915 | -
rxn05414_c0: 6-methyl-3-oxo-heptanoyl-ACP:NADP+ oxidoreductase | NADPH + H+ + 6-methyl-3-oxo-heptanoyl-ACP <-> NADP + 6-methyl-3-hydroxy-heptanoyl-ACP | cytosol | 1.1.1.0 | BOCJFA_02995 | -
rxn00608_c0: 6-phospho-beta-D-glucosyl-(1->4)-D-glucose 6-phosphoglucohydrolase | H2O + cellobiose 6-phoshate -> D-Glucose + D-glucose-6-phosphate | cytosol | 3.2.1.86 | BOCJFA_16550 | -
rxn10290_c0: myristoyl-lipoteichoic acid synthesis (n=24), linked, unsubstituted | 24 CDPglycerol + Diglucosyl-1,2 dimyristoylglycerol <-> 24 CMP + 24 H+ + Myristoyllipoteichoic acid (n=24), linked, unsubstituted | cytosol | 2.7.8.12 | BOCJFA_04165 or BOCJFA_04170 or BOCJFA_04175 | -
rxn03409_c0: Undecaprenyl-diphospho-N-acetylmuramoyl-(N-acetylglucosamine)- | ATP + NH3 + Undecaprenyl-diphospho-N-acetylmuramoyl--N-acetylglucosamine-L-ala-D-glu-meso-2-6-diaminopimeloyl-D-ala-D-ala -> ADP + Phosphate + H+ + Undecaprenyl-diphospho-N-acetylmuramoyl-(N-acetylglucosamine)-L-alanyl-D-glutaminyl-meso-2,6-diaminopimeloyl-D-alanyl-D-alanine | cytosol | 6.3.1.2 | BOCJFA_06130 | -
rxn10192_c0: CDP-glycerol:poly(glycerophosphate) glycerophosphotransferase | 45 CDPglycerol + N-Acetyl-beta-D-mannosaminyl-1,4-N-acetyl-D- glucosaminyldiphosphoundecaprenol <-> 45 CMP + 45 H+ + Prenol-45n teichoic acid | cytosol | 2.7.8.12 | BOCJFA_04165 or BOCJFA_04170 or BOCJFA_04175 | -
rxn05295_c0: mRNA synthesis | 0.400316 CTP + 0.645033 GTP + 0.432248 UTP + 0.524271 ATP -> mRNA + 2.00187 PPi | cytosol | - | BOCJFA_06200 and BOCJFA_17600 and BOCJFA_13900 and BOCJFA_07560 and BOCJFA_06335 and (BOCJFA_16340 or BOCJFA_16345) | -
rxn07977_c0: 3-hydroxyacyl-[acyl-carrier-protein] dehydratase (n-C14:1) | (R)-3-hydroxy-cis-myristol-7-eoyl-[acyl-carrier protein] <-> H2O + trans-3-cis-7-myristoleoyl-[acyl-carrier protein] | cytosol | 4.2.1.61 | BOCJFA_03010 | -
rxn05368_c0: 8-methyl-3-oxo-decanoyl-ACP:NADP+ oxidoreductase | NADPH + H+ + 8-methyl-3-oxo-decanoyl-ACP <-> NADP + 8-methyl-3-hydroxy-decanoyl-ACP | cytosol | 1.1.1.0 | BOCJFA_02995 | -
rxn10289_c0: palmitoyl-lipoteichoic acid synthesis (n=24), linked, unsubstituted | 24 CDPglycerol + Diglucosyl-1,2 dipalmitoylglycerol <-> 24 CMP + 24 H+ + Palmitoyllipoteichoic acid (n=24), linked, unsubstituted | cytosol | 2.7.8.12 | BOCJFA_04165 or BOCJFA_04170 or BOCJFA_04175 | -
rxn05360_c0: 4-methyl-3-oxo-hexanoyl-ACP:NADP+ oxidoreductase | NADPH + H+ + 4-methyl-3-oxo-hexanoyl-ACP <-> NADP + 4-methyl-3-hydroxy-hexanoyl-ACP | cytosol | 1.1.1.0 | BOCJFA_02995 | -
rxn05361_c0: 4-methyl-3-hydroxy-hexanoyl-ACP hydro-lyase | 4-methyl-3-hydroxy-hexanoyl-ACP <-> H2O + 4-methyl-trans-hex-2-enoyl-ACP | cytosol | 4.2.1.0 | BOCJFA_03010 | -
rxn08131_c0: 4-amino-2-methyl-5-phosphomethylpyrimidine synthetase | H2O + NAD + AIR <-> NADH + 2 Formate + 4 H+ + 4-Amino-5-phosphomethyl-2-methylpyrimidine | cytosol | - | BOCJFA_15885 | -
rxn41775_c0: [c0] | Formate + 2 H+ + Oxidized-Factor-F420 <-> CO2 + Reduced-Factor-F420 | cytosol | 1.17.98.3 | BOCJFA_10995 | -
rxn04046_c0: Cobalt-precorrin-2 C(20)-methyltransferase | S-Adenosyl-L-methionine + 2 H+ + Cobalt-precorrin 2 <-> S-Adenosyl-homocysteine + Cobalt-precorrin 3 | cytosol | 2.1.1.151 | BOCJFA_10175 | -
rxn10255_c0: isotetradecanoyl-Diacylglycerol kinase | ATP + 1,2-Diisotetradecanoyl-sn-glycerol <-> ADP + 1,2-diisotetradecanoyl-sn-glycerol 3-phosphate | cytosol | 2.7.1.107 | BOCJFA_12815 or BOCJFA_13810 or BOCJFA_15090 | -
rxn10222_c0: isotetradecanoyl-phosphatidate cytidylyltransferase | CTP + 1,2-diisotetradecanoyl-sn-glycerol 3-phosphate -> PPi + H+ + CDP-1,2-diisotetradecanoylglycerol | cytosol | 2.7.7.41 | BOCJFA_06915 | -
rxn05372_c0: 10-methyl-3-oxo-dodecanoyl-ACP:NADP+ oxidoreductase | NADPH + H+ + 10-methyl-3-oxo-dodecanoyl-ACP <-> NADP + 10-methyl-3-hydroxy-dodecanoyl-ACP | cytosol | 1.1.1.0 | BOCJFA_02995 | -
rxn05373_c0: 10-methyl-3-hydroxy-dodecanoyl-ACP hydro-lyase | 10-methyl-3-hydroxy-dodecanoyl-ACP <-> H2O + 10-methyl-trans-dodec-2-enoyl-ACP | cytosol | 4.2.1.0 | BOCJFA_03010 | -
rxn05426_c0: 12-methyl-3-oxo-tridecanoyl-ACP:NADP+ oxidoreductase | NADPH + H+ + 12-methyl-3-oxo-tridecanoyl-ACP <-> NADP + 12-methyl-3-hydroxy-tridecanoyl-ACP | cytosol | 1.1.1.0 | BOCJFA_02995 | -
rxn00104_c0: polyphosphate kinase | ATP + PPi + H+ <-> ADP + Triphosphate | cytosol | 2.7.4.1 | BOCJFA_00535 or BOCJFA_06270 | -
rxn10052_c0: adenylate kinase (Inorganic triphosphate) | AMP + Triphosphate <-> ADP + PPi | cytosol | - | BOCJFA_13945 | -
rxn42230_c0: [c0] | 2 ATP + Reduced-Flavoproteins + 2 Cbi(II) <-> 3 H+ + 2 Triphosphate + 2 Adenosyl cobinamide + Oxidized-Flavoproteins | cytosol | 2.5.1.17 | BOCJFA_16085 or BOCJFA_14420 | -
rxn08295_c0: diacylglycerol kinase (n-C14:0) | ATP + 1,2-Diacyl-sn-glycerol ditetradecanoyl -> ADP + 1,2-ditetradecanoyl-sn-glycerol 3-phosphate | cytosol | 2.7.1.107 | BOCJFA_12815 or BOCJFA_13810 or BOCJFA_15090 | -
rxn08122_c0: aldose reductase (acetol) | NADH + H+ + Acetol <-> NAD + (R)-1,2-Propanediol | cytosol | - | BOCJFA_12490 | -
rxn08298_c0: diacylglycerol kinase (n-C16:1) | ATP + 1,2-Diacyl-sn-glycerol dihexadec-9-enoyl -> ADP + 1,2-dihexadec-9-enoyl-sn-glycerol 3-phosphate | cytosol | 2.7.1.107 | BOCJFA_12815 or BOCJFA_13810 or BOCJFA_15090 | -
rxn08310_c0: CDP-diacylglycerol synthetase (n-C16:1) | CTP + 1,2-dihexadec-9-enoyl-sn-glycerol 3-phosphate -> PPi + H+ + CDP-1,2-dihexadec-9-enoylglycerol | cytosol | 2.7.7.41 | BOCJFA_06915 | -
rxn12080_c0: acetyl-CoA:corrinoid protein O-acetyltransferase | Acetyl-CoA + 2 H+ + Corrinoid <-> CoA + CO + Methylcorrinoid | cytosol | 2.3.1.169 | BOCJFA_07235 | -
rxn14061_c0: trans,trans,cis-geranylgeranyl-diphosphate:isopentenyl-diphosphategeranylgeranylcistransferase | Isopentenyldiphosphate + trans,trans,cis-Geranylgeranyl diphosphate -> PPi + H+ + ditrans,dicis-Pentaprenyl diphosphate | cytosol | 2.5.1.-, 2.5.1.31 | BOCJFA_06910 | -
rxn14333_c0: ditrans,dicis-pentaprenyl-diphosphate:isopentenyl-diphosphatepentaprenylcistransferase | Isopentenyldiphosphate + ditrans,dicis-Pentaprenyl diphosphate -> PPi + H+ + ditrans,tricis-Hexaprenyl diphosphate | cytosol | 2.5.1.-, 2.5.1.31 | BOCJFA_06910 | -
rxn14334_c0: ditrans,tricis-hexaprenyl-diphosphate:isopentenyl-diphosphatehexaprenylcistransferase | Isopentenyldiphosphate + ditrans,tricis-Hexaprenyl diphosphate -> PPi + H+ + ditrans,tetracis-Heptaprenyl diphosphate | cytosol | 2.5.1.-, 2.5.1.31 | BOCJFA_06910 | -
rxn14040_c0: ditrans,tetracis-heptaprenyl-diphosphate:isopentenyl-diphosphateheptaprenylcistransferase | Isopentenyldiphosphate + ditrans,tetracis-Heptaprenyl diphosphate -> PPi + H+ + ditrans,pentacis-Octaprenyl diphosphate | cytosol | 2.5.1.-, 2.5.1.31 | BOCJFA_06910 | -
rxn14011_c0: ditrans,pentacis-octaprenyl-diphosphate:isopentenyl-diphosphateoctaprenylcistransferase | Isopentenyldiphosphate + ditrans,pentacis-Octaprenyl diphosphate -> PPi + H+ + ditrans,hexacis-Nonaprenyl diphosphate | cytosol | 2.5.1.-, 2.5.1.31 | BOCJFA_06910 | -
rxn13957_c0: ditrans,hexacis-nonaprenyl-diphosphate:isopentenyl-diphosphatenonaprenylcistransferase | Isopentenyldiphosphate + ditrans,hexacis-Nonaprenyl diphosphate -> PPi + H+ + all trans Decaprenyl diphosphate | cytosol | 2.5.1.-, 2.5.1.31 | BOCJFA_06910 | -
rxn05030_c0: di-trans,poly-cis-decaprenyl-diphosphate:isopentenyl-diphosphate undecaprenylcistransferase | Isopentenyldiphosphate + all trans Decaprenyl diphosphate -> PPi + H+ + Bactoprenyl diphosphate | cytosol | 2.5.1.-, 2.5.1.31 | BOCJFA_06910 | -
rxn04132_c0: rxn04132 | H2O + 5-Hydroxyisourate -> CO2 + H+ + (R)-Allantoin | cytosol | - | - | -
rxn00064_c0: ATP aminohydrolase | H2O + ATP + H+ -> NH3 + ITP | cytosol | 3.5.4.18 | - | -
rxn04133_c0: rxn04133 | H2O + 5-Hydroxyisourate -> CO2 + H+ + Allantoin | cytosol | - | - | -
rxn08502_e0: enterobactin Fe(III) binding (spontaneous) | Enterobactin + fe3 <-> Fe-enterochlin | extracellular | - | - | -
rxn05293_c0: 2C-methyl-D-erythritol 2,4 cyclodiphosphate dehydratase | NADH + H+ + 2-C-methyl-D-erythritol2-4-cyclodiphosphate -> H2O + NAD + 1-Hydroxy-2-methyl-2-butenyl 4-diphosphate | cytosol | - | - | -
rxn10598_c0: sulfoethylcysteine synthase | NADH + H+ + 2-(sulfomethyl)thiazolidine-4-carboxylic acid -> NAD + sulfoethylcysteine | cytosol | - | - | -
rxn10499_c0: 7,8-didemethyl-8-hydroxy-5-deazariboflavin synthetase | H2O + 2 NADP + p-hydroxyphenylpyruvate + 4--1-D-Ribitylamino-5-aminouracil -> 7,8-didemethyl-8-hydroxy-5-deazariboflavin + 2 NADPH + NH3 + 2 H+ + Oxalate | cytosol | - | - | -
rxn10611_c0: threo-iso(homo)3citrate dehydrogenase | NAD + (-)threo-iso(homo)3citrate -> 2-oxooctanedioic acid + NADH + CO2 | cytosol | - | - | -
rxn10437_c0: alpha-ketosubmerate decarboxylase | H+ + 2-oxooctanedioic acid -> CO2 + 7-oxoheptanoic acid | cytosol | - | - | -
rxn10053_c0: phosphoribosylaminoimidazole carboxylase (ATP-dependent) | H2O + ATP + CO2 + AIR -> ADP + Phosphate + 2 H+ + 5'-Phosphoribosyl-4-carboxy-5-aminoimidazole | cytosol | - | - | -
rxn10420_c0: 2-phospho-L-lactate synthase | GTP + L-Lactate -> GDP + H+ + 2-phospho-L-lactate | cytosol | - | - | -
rxn10567_c0: LPPG synthetase | 2-phospho-L-lactate + GTP -> lactyl-(2)-diphospho-(5')-guanosine + PPi | cytosol | - | - | -
rxn10610_c0: threo-iso(homo)2citrate dehydrogenase | NAD + (-)threo-iso(homo)2citrate -> NADH + CO2 + 2-oxoheptanedioic acid | cytosol | - | - | -
rxn10435_c0: alpha-ketopimelate:CoA ligase | 2-oxoheptanedioic acid + H2O + Acetyl-CoA -> (R)-(homo)3citrate + CoA + H+ | cytosol | - | - | -
rxn06672_c0: biotin-carboxyl-carrier-protein:carbon-dioxide ligase (ADP-forming) | ATP + H2CO3 + Holo-[carboxylase] -> ADP + Phosphate + H+ + Carboxybiotin-carboxyl-carrier protein | cytosol | 6.3.4.14 | (BOCJFA_00625 or BOCJFA_03170) and BOCJFA_03005 and BOCJFA_03015 | -
rxn06673_c0: Acetyl-CoA:carbon-dioxide ligase (ADP-forming) | Acetyl-CoA + Carboxybiotin-carboxyl-carrier protein -> Malonyl-CoA + Holo-[carboxylase] | cytosol | 6.4.1.2 | BOCJFA_09860 and (BOCJFA_03020 or BOCJFA_09860) | -